MAG1 (Sahak212/metabolic_models): PWY-8184
Organism: an organism or community that the file does not name
3 reactions and 1 gene.

- 2-Oxoglutarate + L-Leucine <=> L-Glutamate + 4MOP in the cytosol. L-Leucine:2-oxoglutarate aminotransferase (EC 2.6.1.42), encoded by gnl_Prokka_MAG1_2_1670198_1671064.
- 2-Oxoglutarate + L-Valine <=> L-Glutamate + 3-Methyl-2-oxobutanoate in the cytosol. L-Valine:2-oxoglutarate aminotransferase (EC 2.6.1.42), encoded by gnl_Prokka_MAG1_2_1670198_1671064.
- 2-Oxoglutarate + L-Isoleucine <=> L-Glutamate + 3MOP in the cytosol. L-Isoleucine:2-oxoglutarate aminotransferase (EC 2.6.1.42), encoded by gnl_Prokka_MAG1_2_1670198_1671064.